Transport of unknown mechanism in an organism or community that the file does not name
Subsystem of iLB1025 (pwendering/respiration_modelling), a genome-scale metabolic model of an organism or community that the file does not name. It holds 4 reactions and 8 genes.
The model file names no subsystems; reactions are grouped by the subsystem or pathway that their identifiers have in BiGG, VMH, KEGG or MetaCyc, so a group may be only a fragment of its pathway.

reaction | equation | compartment | EC | gene rule | PMID
Phosphate transport, extracellular | H+ [cytoplasm] + Phosphate [cytoplasm] <=> H+ [extracellular space] + Phosphate [extracellular space] | several | - | 308410 or 311024 or 300028 | -
Phosphate transport, mitochondria | H+ [cytoplasm] + Phosphate [cytoplasm] <=> H+ [mitochondrion] + Phosphate [mitochondrion] | several | - | 300954 or 307771 or 304600 or 302557 | -
Phosphate transport, peroxisome | H+ [cytoplasm] + Phosphate [cytoplasm] <=> H+ [peroxisome] + Phosphate [peroxisome] | several | - | 306974 | -
Succinate transport out of peroxisome into the cytosol | Succinate [peroxisome] => Succinate [cytoplasm] | several | - | 306974 | -